AGORA2 Escherichia coli O83 H1 str NRG 857C: Glyoxylate and dicarboxylate metabolism
Organism: Escherichia coli O83 H1 str NRG 857C
14 reactions and 28 genes.

- Formate + NAD+ -> CO2 + NADH in the cytosol. Formate Dehydrogenase (EC 1.2.1.2), encoded by NRG857_07315 or (NRG857_07305 or NRG857_07300) or NRG857_07310 or NRG857_07410 or (NRG857_19440 or NRG857_19445) or NRG857_19430 or NRG857_19435 or NRG857_19450.
- glycolaldehyde + H2O + NAD+ <-> glycolate + 2 H+ + NADH in the cytosol. Glycolaldehyde dehydrogenase (EC 1.2.1.21), encoded by NRG857_07005.
- glycolate + O2 -> glyoxylate + Hydrogen peroxide in the cytosol. Glycolate oxidase (EC 1.1.3.15), encoded by unknown gene and NRG857_14750.
- 2 glyoxylate + H+ -> 2-Hydroxy-3-oxopropanoate + CO2 in the cytosol. glyoxalate carboligase (EC 4.1.1.47), encoded by NRG857_02400 or NRG857_21875.
- 3-hydroxypyruvate <-> 2-Hydroxy-3-oxopropanoate in the cytosol. hydroxypyruvate isomerase (EC 5.3.1.22), encoded by NRG857_13415 or NRG857_02405 or NRG857_21870.
- 2-Hydroxy-3-oxopropanoate + H+ + NADH -> D-glycerate + NAD+ in the cytosol. tartronate semialdehyde reductase irreversible, encoded by NRG857_15520 or NRG857_02410 or NRG857_21865.
- 2-Hydroxy-3-oxopropanoate + H+ + NADPH <-> D-glycerate + NADP+ in the cytosol. tartronate semialdehyde reductase, NADP (EC 1.1.1.60), encoded by NRG857_02410 or NRG857_21865 or NRG857_15520.
- CoA + H+ + L-malate <-> Acetyl-CoA + glyoxylate + H2O in the cytosol. Glyoxylate synthase, reversible (EC 2.3.3.9), encoded by 685038.3.3008_45.peg or 685038.3.4085_44.peg.
- glycolate + Ubiquinone-8 -> glyoxylate + Ubiquinol-8 in the cytosol. Glycolate oxidase (EC 1.1.3.15), encoded by NRG857_14740 and NRG857_14750 and NRG857_14745.
- glycolate + Menaquinone 8 -> glyoxylate + Menaquinol 8 in the cytosol. Glycolate oxidase (EC 1.1.3.15), encoded by NRG857_14745 and NRG857_14740 and NRG857_14750.
- 2-Demethylmenaquinone 8 + glycolate -> 2-Demethylmenaquinol 8 + glyoxylate in the cytosol. Glycolate oxidase (EC 1.1.3.15), encoded by NRG857_14750 and NRG857_14740 and NRG857_14745.
- H+ + (S)-lactaldehyde + NADH <-> (S)-propane-1,2-diol + NAD+ in the cytosol. lacaldehyde reductase (S-propane-1,2-diol forming) (EC 1.1.1.77), encoded by NRG857_13710.
- 2-phosphonatoglycolate(3-) + H2O -> glycolate + phosphate in the cytosol. Phosphoglycolate Phosphatase (EC 3.1.3.18), encoded by NRG857_16755.
- L-tartrate -> H2O + Oxaloacetate in the cytosol. L(+)-tartrate dehydratase (EC 4.2.1.32), encoded by NRG857_15250 or NRG857_15245.